# Cardiolipin Biosynthesis CL(11:0/13:0/i-14:0/i-22:0) (SMP0608410)

Organism: Rattus norvegicus
Category: Metabolite Pathway / Metabolic
Propagated by homology from SMP0183812

## Description
Cardiolipin (CL) is an important component of the inner mitochondrial membrane where it constitutes about 20% of the total lipid composition. It is essential for the optimal function of numerous enzymes that are involved in mitochondrial energy metabolism (Wikipedia). Cardiolipin biosynthesis occurs mainly in the mitochondria, but there also exists an alternative synthesis route for CDP-diacylglycerol that takes place in the endoplasmic reticulum. This second route may supplement this pathway. All membrane-localized enzymes are coloured dark green in the image. First, dihydroxyacetone phosphate (or glycerone phosphate) from glycolysis is used by the cytosolic enzyme glycerol-3-phosphate dehydrogenase [NAD(+)] to synthesize sn-glycerol 3-phosphate. Second, the mitochondrial outer membrane enzyme glycerol-3-phosphate acyltransferase esterifies an acyl-group to the sn-1 position of sn-glycerol 3-phosphate to form 1-acyl-sn-glycerol 3-phosphate (lysophosphatidic acid or LPA). Third, the enzyme 1-acyl-sn-glycerol-3-phosphate acyltransferase converts LPA into phosphatidic acid (PA or 1,2-diacyl-sn-glycerol 3-phosphate) by esterifying an acyl-group to the sn-2 position of the glycerol backbone. PA is then transferred to the inner mitochondrial membrane to continue cardiolipin synthesis. Fourth, magnesium-dependent phosphatidate cytidylyltransferase catalyzes the conversion of PA into CDP-diacylglycerol. Fifth, CDP-diacylglycerol--glycerol-3-phosphate 3-phosphatidyltransferase synthesizes phosphatidylglycerophosphate (PGP). Sixth, phosphatidylglycerophosphatase and protein-tyrosine phosphatase dephosphorylates PGP to form phosphatidylglycerol (PG). Last, cardiolipin synthase catalyzes the synthesis of cardiolipin by transferring a phosphatidyl group from a second CDP-diacylglycerol to PG. It requires a divalent metal cation cofactor.

## References
PMID 15057822, PMID 22673903, PMID 15489334, PMID 15632090